A KEGG organism pathway
Organism: Enterobacter hormaechei subsp. xiangfangensis 34399 (Prokaryotes > Bacteria > Enterobacteria > Enterobacter)
The steps and any description are KEGG's general ones. This genome's genes are matched to them by orthology.

## Reaction sequence 1 (genes listed for only part of it)
1. D-Glucose 1-phosphate => dTDP-glucose. dTTP + D-Glucose 1-phosphate <=> Diphosphate + dTDP-glucose (R02328, EC 2.7.7.24). Catalysed by glucose-1-phosphate thymidylyltransferase: LI66_14460.
2. dTDP-glucose => dTDP-4-oxo-6-deoxy-D-glucose. dTDP-glucose <=> dTDP-4-oxo-6-deoxy-D-glucose + H2O (R06513, EC 4.2.1.46). Catalysed by dTDP-glucose 4,6-dehydratase: LI66_14465.
3. dTDP-4-oxo-6-deoxy-D-glucose => dTDP-4-dehydro-beta-L-rhamnose. Reaction R06514. No gene is listed for this step.
4. dTDP-4-dehydro-beta-L-rhamnose => dTDP-L-rhamnose. Reaction R02777. No gene is listed for this step.

## Compounds on the reference map, across all species
D-Glucose 1-phosphate; dTDP-4-dehydro-beta-L-rhamnose; dTDP-glucose; dTDP-6-deoxy-beta-L-talose; dTDP-L-rhamnose; dTDP-4-amino-4,6-dideoxy-D-glucose; dTDP-D-glucuronate; dTDP-3,4-dioxo-2,6-dideoxy-D-glucose; dTDP-D-fucose; dTDP-4-dimethylamino-4,6-dideoxy-5-C-methyl-D-allose; dTDP-4-oxo-5-C-methyl-L-rhamnose; dTDP-4-amino-4,6-dideoxy-5-C-methyl-D-allose; dTDP-4-oxo-6-deoxy-D-glucose; dTDP-3-oxo-6-deoxy-D-glucose; dTDP-3-oxo-4,6-dideoxy-D-glucose; dTDP-3-amino-3,4,6-trideoxy-D-glucose; dTDP-D-desosamine; dTDP-6-deoxy-D-allose; dTDP-3-methyl-4-oxo-2,6-dideoxy-L-allose; dTDP-L-mycarose; Maltol; dTDP-L-megosamine; dTDP-L-olivose; dTDP-L-oleandrose; dTDP-4-oxo-2,6-dideoxy-D-glucose; dTDP-3-amino-3,6-dideoxy-D-glucose; dTDP-4-oxo-6-deoxy-D-allose; dTDP-4-oxo-2,6-dideoxy-L-mannose; dTDP-4-oxo-2,6-dideoxy-D-allose; dTDP-D-mycaminose; dTDP-3-amino-2,3,6-trideoxy-4-keto-D-glucose; dTDP-5-dimethyl-L-lyxose; dTDP-3-oxo-2,6-dideoxy-D-glucose; dTDP-2,6-dideoxy-D-kanosamine; dTDP-D-angolosamine; dTDP-4-oxo-2,3,6-trideoxy-D-glucose; dTDP-4-amino-2,3,4,6-tetradeoxy-D-glucose; dTDP-D-forosamine; dTDP-3-methyl-4-oxo-2,6-dideoxy-D-glucose; dTDP-3-amino-3,6-dideoxy-alpha-D-galactopyranose; dTDP-3-dimethylamino-3,6-dideoxy-alpha-D-galactopyranose; dTDP-3-dehydro-6-deoxy-alpha-D-galactopyranose; dTDP-3-acetamido-3,6-dideoxy-alpha-D-galactopyranose; dTDP-alpha-D-fucofuranose; dTDP-3-O-methyl-4-oxo-2,6-dideoxy-L-mannose; dTDP-3-N,N-dimethylamino-2,3,6-trideoxy-4-keto-D-glucose; dTDP-3-N,N-dimethylamino-4-oxo-2,3,6-trideoxy-L-allose; dTDP-4-hydroxyamino-4,6-dideoxy-alpha-D-glucose; dTDP-4-deoxy-4-thio-alpha-D-digitoxose; dTDP-3-O-methyl-beta-L-rhamnose; dTDP-4-oxo-alpha-D-xylose; dTDP-4-oxo-2-deoxy-alpha-D-pentos-2-ene; dTDP-4-oxo-2-deoxy-beta-L-xylose; dTDP-4-amino-2,4-dideoxy-beta-L-xylose; dTDP-4-methylamino-2,4-dideoxy-beta-L-xylose; dTDP-4-ethylamino-3-O-methyl-2,4-dideoxy-L-threo-pentopyranose; dTDP-3-methyl-4-oxo-alpha-D-ribopyranose; dTDP-madurosamine

The pathway described above: Polyketide sugar unit biosynthesis - Enterobacter hormaechei subsp. xiangfangensis 34399
KEGG pathway eclx00523
Class: Metabolism > Metabolism of terpenoids and polyketides

## Related pathways
Novobiocin biosynthesis; Amino sugar and nucleotide sugar metabolism; Streptomycin biosynthesis
